One subsystem of AGORA2 Bifidobacterium catenulatum DSM 16992, a genome-scale metabolic model of Bifidobacterium catenulatum DSM 16992, version 2.01: 3 reactions and 3 genes.

1. 2-Oxobutanoate formate lyase, EC 2.3.1.54
   2-Oxobutanoate + Coenzyme A → Formate + Propanoyl-CoA  (cytosol)
   Genes: 566552.4.peg.489
   MetaNetX MNXR3938

2. Phosphate acetyltransferase, EC 2.3.1.8
   hydrogenphosphate + Propanoyl-CoA → Coenzyme A + Propanoyl phosphate  (cytosol)
   Genes: 566552.4.peg.859
   MetaNetX MNXR4501

3. Propionate kinase, EC 2.7.2.1
   ADP + Propanoyl phosphate ⇌ ATP + Propionate  (cytosol)
   Genes: 566552.4.peg.858
   MetaNetX MNXR4375

Genes: 566552.4.peg.489, 566552.4.peg.858, 566552.4.peg.859

Subsystem: Propanoate metabolism